Gut microbiome atlas model msp_0196: One carbon pool by folate
Organism: Alistipes shahii (metagenomic species pangenome msp_0196)
17 reactions.
The model file names no subsystems; reactions are grouped by the subsystem or pathway that their identifiers have in BiGG, VMH, KEGG or MetaCyc, so a group may be only a fragment of its pathway.

1. 5,6,7,8-Tetrahydrofolate:NAD+ oxidoreductase (rxn00684), EC 1.5.1.3
   NADH + H+ + Dihydrofolate → NAD + Tetrahydrofolate  (cytosol)

2. Formate:tetrahydrofolate ligase (ADP-forming) (rxn00690), EC 3.5.4.9, 6.3.4.3
   ATP + Formate + Tetrahydrofolate → ADP + Phosphate + 10-Formyltetrahydrofolate  (cytosol)

3. 5,10-Methenyltetrahydrofolate 5-hydrolase(decyclizing) (rxn01211), EC 3.5.4.9, 6.3.4.3
   H2O + 5-10-Methenyltetrahydrofolate ⇌ H+ + 10-Formyltetrahydrofolate  (cytosol)

4. 10-Formyltetrahydrofolate:L-methionyl-tRNA N-formyltransferase (rxn06538), EC 2.1.2.9
   10-Formyltetrahydrofolate + L-Methionyl-tRNA → H+ + Tetrahydrofolate + N-Formylmethionyl-tRNA  (cytosol)

5. dihydrofolate reductase (rxn12649), EC 1.5.1.3
   2 NADP + Tetrahydrofolate → 2 NADPH + 2 H+ + Folate  (cytosol)

6. 5,6,7,8-Tetrahydrofolate:NAD+ oxidoreductase (rxn14120), EC 1.5.1.3
   2 NAD + Tetrahydrofolate ⇌ 2 NADH + 2 H+ + Folate  (cytosol)

7. 5,6,7,8-Tetrahydrofolate:NADP+ oxidoreductase (rxn00686), EC 1.5.1.3
   NADPH + H+ + Dihydrofolate → NADP + Tetrahydrofolate  (cytosol)

8. 5,10-methylenetetrahydrofolate:NADP+ oxidoreductase (rxn00907), EC 1.5.1.5
   NADP + 5-10-Methylenetetrahydrofolate ⇌ NADPH + 5-10-Methenyltetrahydrofolate  (cytosol)

9. S-Aminomethyldihydrolipoylprotein:(6S)-tetrahydrofolate (rxn01652), EC 2.1.2.10
   H2O + 5-10-Methenyltetrahydrofolate ⇌ H+ + 5-Formyltetrahydrofolate  (cytosol)

10. 5-Formyltetrahydrofolate cyclo-ligase (ADP-forming) (rxn01653), EC 6.3.3.2
   ATP + 5-Formyltetrahydrofolate → ADP + Phosphate + 5-10-Methenyltetrahydrofolate  (cytosol)

11. rxn03005, EC 2.1.2.2
   H2O + 5-10-Methenyltetrahydrofolate + GAR → 2 H+ + Tetrahydrofolate + N-Formyl-GAR  (cytosol)

12. 5-Formyltetrahydrofolate:L-glutamate N-formiminotransferase (rxn02283), EC 2.1.2.5
   L-Glutamate + 5-Formyltetrahydrofolate → H+ + Tetrahydrofolate + N-Formyl-L-glutamate  (cytosol)

13. 5-methyltetrahydrofolate:NADP+ oxidoreductase (rxn00910), EC 1.5.1.20, 1.7.99.5
   NADPH + H+ + 5-10-Methylenetetrahydrofolate → NADP + 5-Methyltetrahydrofolate  (cytosol)

14. Dihydrofolate:NAD+ oxidoreductase (rxn01601), EC 1.5.1.3
   NAD + Dihydrofolate → NADH + H+ + Folate  (cytosol)

15. Dihydrofolate:NADP+ oxidoreductase (rxn01602), EC 1.5.1.3
   NADP + Dihydrofolate → NADPH + H+ + Folate  (cytosol)

16. 5-Formiminotetrahydrofolate ammonia-lyase (cyclizing) (rxn01654), EC 4.3.1.4
   2 H+ + 5-Formiminotetrahydrofolate → NH3 + 5-10-Methenyltetrahydrofolate  (cytosol)

17. 5-methyltetrahydrofolate:NAD+ oxidoreductase (rxn04954), EC 1.5.1.20
   NADH + H+ + 5-10-Methylenetetrahydrofolate → NAD + 5-Methyltetrahydrofolate  (cytosol)